One subsystem of 370_genome (pavan-kumar-s/community_modelling), a genome-scale metabolic model of an organism or community that the file does not name: 5 reactions and 3 genes.

1. Propanoyl-CoA:carbon-dioxide ligase (ADP-forming), EC 6.4.1.3
   ATP + H2CO3 + Propionyl-CoA → H+ + ADP + Phosphate + D-methylmalonyl-CoA  (cytosol)
   Genes: NODE_2_510551_509082

2. Acetyl-CoA carbon-dioxide ligase, EC 2.1.3.15
   Acetyl-CoA + carboxybiotin → Malonyl-CoA + BIOT  (cytosol)
   Genes: NODE_2_512646_510829

3. butanoyl-CoA:carbon-dioxide ligase (ADP-forming), EC 6.4.1.3
   4 H+ + ATP + H2CO3 + Butyryl-CoA → ADP + Phosphate + Ethylmalonyl-CoA  (cytosol)
   Genes: NODE_2_510551_509082

4. biotin-carboxyl-carrier-protein:carbon-dioxide ligase (ADP-forming), EC 6.3.4.14
   ATP + H2CO3 + Holo-[carboxylase] → H+ + ADP + Phosphate + Carboxybiotin-carboxyl-carrier protein  (cytosol)
   Genes: NODE_2_512646_510880

5. Acetyl-CoA:carbon-dioxide ligase (ADP-forming), EC 2.1.3.15
   Acetyl-CoA + Carboxybiotin-carboxyl-carrier protein → Malonyl-CoA + Holo-[carboxylase]  (cytosol)
   Genes: NODE_2_512646_510829

Subsystem: 3-hydroxypropanoate/4-hydroxybutanate cycle